Phosphatidylethanolamine Biosynthesis PE(22:0/22:6(4Z,7Z,11E,13Z,15E,19Z)-2OH(10S,17)) (SMP0127566, PW129185)

Organism: Homo sapiens
Category: Metabolite Pathway / Metabolic

Reactions among these elements:
1. Ethanolamine + Adenosine triphosphate => O-Phosphoethanolamine + Adenosine diphosphate + Hydrogen Ion; catalysed by Choline/ethanolamine kinase (CHKA)
2. Cytidine triphosphate + O-Phosphoethanolamine => Pyrophosphate + CDP-ethanolamine; catalysed by Ethanolamine-phosphate cytidylyltransferase (PCYT2)

Proteins:
Choline/ethanolamine kinase (CHKB, Q9Y259); Ethanolamine-phosphate cytidylyltransferase (PCYT2, Q99447); PhosphatidylSerine SYnthase; Choline/EthanolaminePhosphoTransferase

Genes in the diagram:
CHKA, PTDSS1, PISD, CEPT1

Metabolites:
Adenosine diphosphate; Adenosine triphosphate; Carbon dioxide; CDP-ethanolamine; Choline; Cytidine monophosphate; Cytidine triphosphate; Ethanolamine; Hydrogen Ion; L-Serine; O-Phosphoethanolamine; Phosphatidylcholine; Pyrophosphate

Summary:
Phosphatidylethanolamines (PE) are a class of phospholipids that incorporate a phosphoric acid headgroup into a diacylglycerol backbone. They are the second most abundant phospholipid in eukaryotic cell membranes, and contrary to phosphatidylcholine, it is concentrated with phosphatidylserine in the cell membrane's inner leaflet. In Homo sapiens, there exist two phosphatidylethanolamine biosynthesis pathways. In the visualization, all enzymes that are dark green in colour are membrane-localized. The first pathway synthesizes phosphatidylethanolamine from ethanolamine via the Kennedy pathway. First, the cytosol-localized enzyme choline/ethanolamine kinase catalyzes the conversion of choline into phosphocholine. Second, choline-phosphate cytidylyltransferase, localized to the endoplasmic reticulum membrane, catalyzes the conversion of phosphocholine to CDP-choline. Last, choline/ethanolaminephosphotransferase catalyzes phosphatidylcholine biosynthesis from CDP-choline. It requires either magnesium or manganese ions as cofactors. Phosphatidylethanolamine is also synthesized from phosphatidylserine at the mitochondrial inner membrane by phosphatidylserine decarboxylase. Phosphatidylserine, itself, is synthesized using a base-exchange reaction with phosphatidylcholine. This reaction is catalyzed by phosphatidylserine synthase which is located in the endoplasmic reticulum membrane.

References:
PMID 22791820, PMID 10893425, PMID 1618328, PMID 16554811, PMID 15489334, PMID 9083101, PMID 14702039